Lipopolysaccharide biosynthesis in Chlamydia trachomatis IU888
Subsystem of Path2Models BMID000000142165, a genome-scale metabolic model of Chlamydia trachomatis IU888. It holds 12 reactions and 16 genes.
The model assigns no subsystems; reactions are grouped by the KEGG pathway of their KEGG reaction, so a group may be only a fragment of its pathway. Arrows are two-way because the pipeline did not curate directions.

reaction | equation | compartment | EC | gene rule | PMID
R05146 | (KDO)2-(lauroyl)-lipid IVA + holo-[acyl-carrier protein] <=> a dodecanoyl-[acp] + (KDO)2-lipid IVA | intracellular | 2.3.1.- | BN442_0101 or MetaCyc_GJU4_11_MONOMER | -
CMP-3-deoxy-D-manno-oct-2-ulosonate:(KDO)-lipid IVA 3-deoxy-D-manno-oct-2-ulosonate transferase | H(+) + CMP + (KDO)2-lipid IVA <=> (KDO)-lipid IVA + CMP-3-deoxy-D-manno-octulosonate | intracellular | 2.4.99.13 | BN442_2071 or MetaCyc_GJU4_219_MONOMER | -
CTP:3-deoxy-D-manno-octulosonate cytidylyltransferase | H(+) + diphosphate(3-) + CMP-3-deoxy-D-manno-octulosonate <=> CTP(3-) + 3-deoxy-D-manno-octulosonate | intracellular | 2.7.7.38 | BN442_1811 or MetaCyc_GJU4_191_MONOMER | -
3-Deoxy-D-manno-octulosonate-8-phosphate 8-phosphohydrolase | phosphate + 3-deoxy-D-manno-octulosonate <=> 8-phosphonato-3-deoxy-D-manno-oct-2-ulosonate(3-) + H2O | intracellular | 3.1.3.45 | - | -
phosphoenolpyruvate:D-arabinose-5-phosphate C-(1-carboxyvinyl)transferase (phosphate-hydrolysing, 2-carboxy-2-oxoethyl-forming) | D-arabinose 5-phosphate + H2O + phosphoenolpyruvate <=> 8-phosphonato-3-deoxy-D-manno-oct-2-ulosonate(3-) + phosphate | intracellular | 2.5.1.55, 4.1.2.16 | BN442_6651 or MetaCyc_GJU4_691_MONOMER | -
CMP-3-deoxy-D-manno-oct-2-ulosonate:lipid IVA 3-deoxy-D-manno-oct-2-ulosonate transferase | H(+) + (KDO)-lipid IVA + CMP <=> lipid IVA(4-) + CMP-3-deoxy-D-manno-octulosonate | intracellular | 2.4.99.12 | BN442_2071 or MetaCyc_GJU4_219_MONOMER | -
ATP:2,3,2',3'-tetrakis(3-hydroxytetradecanoyl)-D-glucosaminyl-beta-D-1,6-glucosaminyl-alpha-phosphate 4-O'-phosphotransferase | H(+) + lipid IVA(4-) + ADP <=> lipid A disaccharide + ATP | intracellular | 2.7.1.130 | BN442_4061 or MetaCyc_GJU4_424_MONOMER | -
UDP-2,3-bis(3-hydroxytetradecanoyl)glucosamine:2,3-bis-(3-hydroxytetradecanoyl)-alpha-D-glucosaminyl-1-phosphate 2,3-bis(3-hydroxytetradecanoyl)-glucosaminyltransferase | H(+) + lipid A disaccharide + UDP <=> UDP-2,3-bis(3-hydroxytetradecanoyl)-D-glucosamine(2-) + lipid X(2-) | intracellular | 2.4.1.182 | BN442_4151 or MetaCyc_GJU4_433_MONOMER | -
UDP-2,3-bis[(3R)-3-hydroxymyristoyl]-alpha-D-glucosamine 2,3-bis[(3R)-3-hydroxymyristoyl]-beta-D-glucosaminyl 1-phosphate phosphohydrolase | 2 H(+) + lipid X(2-) + UMP(2-) <=> UDP-2,3-bis(3-hydroxytetradecanoyl)-D-glucosamine(2-) + H2O | intracellular | 3.6.1.54 | - | -
(3R)-3-hydroxymyristoyl-[acyl-carrier protein]:UDP-3-O-[(3R)-3-hydroxymyristoyl]-alpha-D-glucosamine N-acetyltransferase | UDP-2,3-bis(3-hydroxytetradecanoyl)-D-glucosamine(2-) + holo-[acyl-carrier protein] <=> (3R)-3-Hydroxytetradecanoyl-[acyl-carrier protein] + UDP-3-O-[(3R)-3-hydroxytetradecanoyl]-D-glucosamine(1-) | intracellular | 2.3.1.191 | BN442_2431 | -
(R)-3-Hydroxytetradecanoly-[acyl-carrier-protein]:UDP-N-acetyl-glucosamine 3-O-(3-hydroxytetradecanoyl)transferase | UDP-3-O-[(3R)-3-hydroxytetradecanoyl]-N-acetyl-alpha-D-glucosamine + holo-[acyl-carrier protein] <=> (3R)-3-Hydroxytetradecanoyl-[acyl-carrier protein] + UDP-N-acetyl-alpha-D-glucosamine(2-) | intracellular | 2.3.1.129 | BN442_5391 | -
UDP-3-O-[(3R)-3-hydroxymyristoyl]-N-acetylglucosamine amidohydrolase | H2O + UDP-3-O-[(3R)-3-hydroxytetradecanoyl]-N-acetyl-alpha-D-glucosamine <=> UDP-3-O-[(3R)-3-hydroxytetradecanoyl]-D-glucosamine(1-) + acetate | intracellular | 3.5.1.108 | BN442_5411 or MetaCyc_GJU4_564_MONOMER | -

Genes: BN442_1811, MetaCyc_GJU4_191_MONOMER, BN442_4061, MetaCyc_GJU4_424_MONOMER, BN442_4151, MetaCyc_GJU4_433_MONOMER, BN442_0101, MetaCyc_GJU4_11_MONOMER, BN442_2071, MetaCyc_GJU4_219_MONOMER, BN442_6651, MetaCyc_GJU4_691_MONOMER, BN442_2431, BN442_5411, MetaCyc_GJU4_564_MONOMER, BN442_5391